One subsystem of miBC2022_Anaerotardibacter_muris_CLA_AA_M13-draft (thh32/MiMiC2), a genome-scale metabolic model of an organism or community that the file does not name: 6 reactions and 4 genes.

1. N6-(1,2-dicarboxyethyl)AMP AMP-lyase (fumarate-forming), EC 4.3.2.2
   Adenylosuccinate ⇌ AMP + Fumarate  (cytosol)
   Genes: NODE_5_length_169996_cov_67.907809_62000_60678

2. 1-(5'-Phosphoribosyl)-5-amino-4-(N-succinocarboxamide)-imidazole AMP-lyase, EC 4.3.2.2
   SAICAR ⇌ H+ + Fumarate + AICAR  (cytosol)
   Genes: NODE_5_length_169996_cov_67.907809_62000_60678

3. 10-Formyltetrahydrofolate:5'-phosphoribosyl-5-amino-4-imidazolecarboxamide formyltransferase, EC 3.5.4.10
   10-Formyltetrahydrofolate + AICAR ⇌ Tetrahydrofolate + FAICAR  (cytosol)
   Genes: NODE_3_length_236490_cov_50.923722_58719_60269

4. IMP 1,2-hydrolase (decyclizing), EC 2.1.2.3
   H2O + IMP ⇌ FAICAR  (cytosol)
   Genes: NODE_3_length_236490_cov_50.923722_58719_60269

5. NCAIR synthetase and NCAIR mutase
   ATP + H2CO3 + AIR → H+ + ADP + Phosphate + 5'-Phosphoribosyl-4-carboxy-5-aminoimidazole  (cytosol)
   Genes: NODE_1_length_475860_cov_74.251346_418380_417628

6. 1-(5-Phosphoribosyl)-5-amino-4-carboxyimidazole:L-aspartate ligase (ADP-forming), EC 6.3.2.6
   ATP + L-Aspartate + 5'-Phosphoribosyl-4-carboxy-5-aminoimidazole → H+ + ADP + Phosphate + SAICAR  (cytosol)
   Genes: NODE_5_length_169996_cov_67.907809_56229_55393

Genes: NODE_5_length_169996_cov_67.907809_62000_60678, NODE_3_length_236490_cov_50.923722_58719_60269, NODE_5_length_169996_cov_67.907809_56229_55393, NODE_1_length_475860_cov_74.251346_418380_417628

Subsystem: inosine-5'-phosphate biosynthesis I